# Cardiolipin Biosynthesis CL(10:0/14:1(9Z)/14:1(11Z)/30:0) (PW004524)

Organism: Saccharomyces cerevisiae S288C
Source: YMDB

## Reactions of these enzymes among the pathway's metabolites
1. PA(10:0/14:1(9Z)) + Hydrogen Ion + Cytidine triphosphate => Pyrophosphate + CDP-DG(10:0/14:1(9Z)); enzyme: Phosphatidate cytidylyltransferase (CDS1), Phosphatidate cytidylyltransferase, mitochondrial (TAM41)
2. CDP-DG(10:0/14:1(9Z)) + Glycerol 3-phosphate => PGP(16:0/16:0) + Hydrogen Ion + Cytidine monophosphate; enzyme: CDP-diacylglycerol--glycerol-3-phosphate 3-phosphatidyltransferase (PGS1)
3. PGP(16:0/16:0) + water => phosphate + PG(16:0/16:0); enzyme: Phosphatidylglycerophosphatase GEP4, mitochondrial (GEP4)
4. PG(16:0/16:0) + CDP-DG(14:1(11Z)/30:0) => Cytidine monophosphate + Hydrogen Ion + CL(10:0/14:1(9Z)/14:1(11Z)/30:0); enzyme: Cardiolipin synthase (CRD1)
5. CL(10:0/14:1(9Z)/14:1(11Z)/30:0) => 1-MLCL(0:0/16:0/16:0/16:0); enzyme: Cld1p (N1P9W4)
6. 2-MLCL(16:0/16:0/16:0/0:0) => CL(10:0/14:1(9Z)/14:1(11Z)/30:0); enzyme: Taz1p (N1NWI7)

## Proteins
Probable 1-acyl-sn-glycerol-3-phosphate acyltransferase (SLC1, YDL052C, P33333); Glycerol-3-phosphate O-acyltransferase 1 (GPT1, YBL011W, P32784); Glycerol-3-phosphate O-acyltransferase 2 (GPT2, YKR067W, P36148); Lysophospholipid acyltransferase (ALE1, YOR175C, Q08548); CDP-diacylglycerol--glycerol-3-phosphate 3-phosphatidyltransferase (PGS1, YCL004W, P25578); Phosphatidate cytidylyltransferase (CDS1, YBR029C, P38221); Cardiolipin synthase (CRD1, YDL142C, Q07560); Lipase 5 (TGL5, YOR081C, Q12043); Lipase 4 (TGL4, YKR089C, P36165); Phosphatidylglycerophosphatase GEP4, mitochondrial (GEP4, YHR100C, P38812); Taz1p (N1NWI7); Cld1p (N1P9W4); Mitochondrial distribution and morphology protein 35 (MDM35, YKL053C-A, O60200); Mitochondrial distribution and morphology protein 10 (MDM10, YAL010C, P18409); Maintenance of mitochondrial morphology protein 1 (MMM1, YLL006W, P41800); Mitochondrial distribution and morphology protein 34 (MDM34, YGL219C, P53083); Phosphatidate cytidylyltransferase, mitochondrial (TAM41, YGR046W, P53230); Protein UPS1, mitochondrial (UPS1, YLR193C, Q05776); Lysophosphatidic acid:oleoyl-CoA acyltransferase 1 (LOA1, YPR139C, Q06508); Mitochondrial distribution and morphology protein 12 (MDM12, YOL009C, Q92328)

## Metabolites
Coenzyme A; Glycerol 3-phosphate; Pyrophosphate; LPA(16:0/0:0); Cytidine triphosphate; Palmityl-CoA; Dihydroxyacetone phosphate; Cytidine monophosphate; NADPH; NADP; hexadec-2-enoyl-CoA; palmitoyl-CoA; hydron; water; phosphate; PA(16:0/16:1(9Z)); CL(10:0/14:1(9Z)/14:1(11Z)/30:0); 1-MLCL(0:0/16:0/16:0/16:0); 2-MLCL(16:0/16:0/16:0/0:0); CDP-DG(10:0/14:1(9Z)); CDP-DG(14:1(11Z)/30:0); PA(10:0/14:1(9Z)); PGP(16:0/16:0); PG(16:0/16:0); Glycerone phosphate